Alternate Carbon Metabolism in Pantoea dispersa
Subsystem of Pantoea.dispersa_29_model (LanCong07/maize), a genome-scale metabolic model of Pantoea dispersa. It holds 15 reactions and 3 genes.
The model file names no subsystems; reactions are grouped by the subsystem or pathway that their identifiers have in BiGG, VMH, KEGG or MetaCyc, so a group may be only a fragment of its pathway.

- H2O + Melibiose → D-Galactose + D-Glucose in the cytosol. A-galactosidase (melibiose) (EC 3.2.1.22), encoded by bin1_fa_19.
- L-Glutamate + Glyoxylate → 2-Oxoglutarate + Glycine in the cytosol. Glycine transaminase (EC 2.6.1.4, 2.6.1.44), no gene assigned.
- ATP + D-Gluconate → 6-Phospho-D-gluconate + ADP + H+ in the cytosol. Gluconokinase (EC 2.7.1.12), no gene assigned.
- H2O + Lactose → D-Galactose + D-Glucose in the cytosol. B-galactosidase (EC 3.2.1.108, 3.2.1.23), encoded by bin1_fa_27.
- ATP + CoA + Propionate (n-C3:0) → ADP + Phosphate + Propanoyl-CoA in the cytosol. Acetate-CoA ligase (ADP-forming) (EC 6.2.1.13), encoded by bin1_fa_15.
- Propanoyl-CoA + Succinate → Propionate (n-C3:0) + Succinyl-CoA in the cytosol. Propanoyl-CoA: succinate CoA-transferase (EC 2.8.3.1), no gene assigned.
- Maltose + Maltotriose → D-Glucose + Maltotetraose in the cytosol. Amylomaltase (maltotriose) (EC 2.4.1.25), no gene assigned.
- Maltose + Maltotetraose → D-Glucose + Maltopentaose in the cytosol. Amylomaltase (maltotetraose) (EC 2.4.1.25), no gene assigned.
- Maltose + Maltopentaose → D-Glucose + Maltohexaose in the cytosol. Amylomaltase (maltopentaose) (EC 2.4.1.25), no gene assigned.
- Maltose + Maltohexaose → D-Glucose + Maltoheptaose in the cytosol. Amylomaltase (maltohexaose) (EC 2.4.1.25), no gene assigned.
- H2O + Maltoheptaose → D-Glucose + Maltohexaose in the cytosol. Maltodextrin glucosidase (maltoheptaose) (EC 3.2.1.20), encoded by bin1_fa_19.
- H2O + Maltohexaose → D-Glucose + Maltopentaose in the cytosol. Maltodextrin glucosidase (maltohexaose) (EC 3.2.1.20), encoded by bin1_fa_19.
- H2O + Maltopentaose → D-Glucose + Maltotetraose in the cytosol. Maltodextrin glucosidase (maltopentaose) (EC 3.2.1.20, 3.2.1.74), encoded by bin1_fa_19.
- H2O + Maltotetraose → D-Glucose + Maltotriose in the cytosol. Maltodextrin glucosidase (maltotetraose), encoded by bin1_fa_19.
- H2O + Maltotriose → D-Glucose + Maltose in the cytosol. Maltodextrin glucosidase (maltotriose) (EC 3.2.1.20), encoded by bin1_fa_19.